One subsystem of AGORA2 Lactobacillus paracasei M36, a genome-scale metabolic model of Lactobacillus paracasei M36, version 2.01: 16 reactions and 32 genes.
Reactions are grouped by the subsystem they have in other AGORA2 strains.

- D-ribulose 5-phosphate(2-) <-> D-Arabinose 5-phosphate in the cytoplasm. arabinose-5-phosphate isomerase (EC 5.3.1.13), encoded by LCAM36_RS01150 or LCAM36_RS01345.
- D-Arabinonate <-> 2-Dehydro-3-deoxy-D-xylonate + H2O in the cytoplasm. D-Arabinonate hydro-lyase, encoded by WP_003577794.1.
- L-arabinitol + NADP+ <-> L-arabinose + H+ + NADPH in the cytoplasm. L-arabinitol:NADP oxidoreductase (EC 1.1.1.21), encoded by LCAM36_RS13235.
- L-arabinose <-> L-Ribulose in the cytoplasm. L-arabinose isomerase (EC 5.3.1.4), encoded by WP_012490883.1 or LCAM36_RS12925.
- 2-Dehydro-3-deoxy-D-gluconate + ATP -> 2-Dehydro-3-deoxy-D-gluconate 6-phosphate + ADP + H+ in the cytoplasm. 2-dehydro-3-deoxygluconokinase (EC 2.7.1.178, 2.7.1.45), encoded by WP_003589153.1 or WP_003589171.1 or LCAM36_RS01125 or WP_003581275.1 or LCAM36_RS12790 or LCAM36_RS10400.
- 2-Dehydro-3-deoxy-D-gluconate + NAD+ <-> 2,5-Diketo-3-deoxy-D-gluconate + H+ + NADH in the cytoplasm. 2-deoxy-D-gluconate 3-dehydrogenase, encoded by WP_003563502.1 or WP_003577468.1 or LCAM36_RS01340.
- 2-Deoxy-D-gluconate + NAD+ <-> 3-Dehydro-2-deoxy-D-gluconate + H+ + NADH in the cytoplasm. 2-deoxy-D-gluconate 3-dehydrogenase, encoded by WP_003577468.1 or LCAM36_RS01340 or WP_003563502.1.
- D-ribose <-> D-ribulose in the cytoplasm. D ribose aldose ketose isomerase, encoded by LCAM36_RS13965 or WP_003577288.1.
- ATP + D-Galacturonate <-> ADP + D-Galacturonate 1-phosphate in the cytoplasm. ATP:D-galacturonate 1-phosphotransferase, encoded by WP_003575382.1.
- D-glucuronate <-> D-Fructuronate in the cytoplasm. glucuronate isomerase (D-glucuronate) (EC 5.3.1.12), encoded by WP_003584409.1.
- D-Galacturonate <-> D-Tagaturonate in the cytoplasm. glucuronate isomerase (D-galacturonate) (EC 5.3.1.12), encoded by WP_003584409.1.
- L-Ribulose 5-phosphate <-> L-Xylulose 5-phosphate in the cytoplasm. L-ribulose-5-phosphate 3-epimerase, encoded by 1051657.3.1928_38.peg.
- L-Ribulose 5-phosphate <-> D-xylulose 5-phosphate(2-) in the cytoplasm. L-ribulose-phosphate 4-epimerase (EC 5.1.3.4), encoded by LCAM36_RS00990 or LCAM36_RS01035 or WP_003581393.1 or WP_003589233.1.
- L-Xylulose 1-phosphate -> Dihydroxyacetone phosphate + glycolaldehyde in the cytoplasm. Rhamnulose-1-phosphate aldolase (xylulose-1-phosphate) (EC 4.1.2.19), encoded by LCAM36_RS13485 or LCAM36_RS00965.
- Undecaprenyl phosphate + UDP-D-galactose(2-) <-> alpha-D-Galactosyl-diphosphoundecaprenol + UMP in the cytoplasm. UDP galactose:undecaprenyl-phosphate galactose phosphotransferase, encoded by WP_003570852.1 or WP_003585144.1 or LCAM36_RS08445 or LCAM36_RS04005.
- aldehydo-D-xylose <-> D-xylulose in the cytoplasm. xylose isomerase (EC 5.3.1.5), encoded by LCAM36_RS08330 or WP_003566494.1.

Subsystem: Pentose and glucuronate interconversions